AGORA2 Enterococcus faecalis 12107: Valine, leucine, and isoleucine metabolism
Organism: Enterococcus faecalis 12107
16 reactions and 8 genes.

1. (S)-2-methylbutanoyl-CoA:enzyme N6-(dihydrolipoyl)lysine S-(2-methylbutanoyl)transferase, EC 2.3.1.168
   2-methylbutanoyl-CoA(4-) + dihydrolipoamide <-> S-(2-Methylbutanoyl)-dihydrolipoamide + CoA  (cytosol)
   Genes: UMM_RS10720
   MetaNetX MNXR80058

2. 3-methylbutanoyl-CoA:enzyme N6-(dihydrolipoyl)lysine, EC 2.3.1.168
   dihydrolipoamide + Isovaleryl-CoA <-> S-(2-Methylbutanoyl)-dihydrolipoamide + CoA  (cytosol)
   Genes: UMM_RS10720
   MetaNetX MNXR80105

3. LPAMMBT2, EC 1.2.4.4
   2-Methyl-1-hydroxybutyl-TPP + lipoamide <-> S-(2-Methylbutanoyl)-dihydrolipoamide + Thiamine diphosphate  (cytosol)
   Genes: UMM_RS10725 and UMM_RS10730
   MetaNetX MNXR80309

4. Branched-chain alpha-keto acid dehydrogenase, E1 component, beta subunit (EC 1.2.4.4)
   3-methyl-2-oxobutanoate + H+ + Thiamine diphosphate -> 2-Methyl-1-hydroxypropyl-TPP + CO2  (cytosol)
   Genes: UMM_RS10730 and UMM_RS10725
   MetaNetX MNXR75110

5. LPAMMPT, EC 1.2.4.4
   2-Methyl-1-hydroxypropyl-TPP + lipoamide <-> S-(2-Methylpropanoyl)-dihydrolipoamide + Thiamine diphosphate  (cytosol)
   Genes: UMM_RS10725 and UMM_RS10730
   MetaNetX MNXR80306

6. 2-methylpropanoyl-coa[c]:enzyme N6-(dihydrolipoyl)lysine, EC 2.3.1.168
   dihydrolipoamide + isobutyryl-CoA(4-) <-> S-(2-Methylpropanoyl)-dihydrolipoamide + CoA  (cytosol)
   Genes: UMM_RS10720
   MetaNetX MNXR79575

7. 3 methyl 2 oxopentanoate decarboxylase, EC 1.2.4.4
   3-methyl-2-oxopentanoate + H+ + Thiamine diphosphate -> 2-Methyl-1-hydroxybutyl-TPP + CO2  (cytosol)
   Genes: UMM_RS10725 and UMM_RS10730
   MetaNetX MNXR80308

8. 4-methyl-2-oxopentanoate decarboxylase, EC 1.2.4.4
   4-methyl-2-oxopentanoate + H+ + Thiamine diphosphate -> 3-Methyl-1-hydroxybutyl-TPP + CO2  (cytosol)
   Genes: UMM_RS10730 and UMM_RS10725
   MetaNetX MNXR75112

9. LPAMMBT, EC 1.2.4.4
   3-Methyl-1-hydroxybutyl-TPP + lipoamide <-> S-(3-Methylbutanoyl)-dihydrolipoamide + Thiamine diphosphate  (cytosol)
   Genes: UMM_RS10730 and UMM_RS10725
   MetaNetX MNXR80307

10. pyruvatethiamin diphosphate acetaldehydetransferase, EC 2.2.1.6
   H+ + Pyruvate + Thiamine diphosphate -> CO2 + Hydroxy ethyl Thiamin diphosphate  (cytosol)
   Genes: UMM_RS08825 or (UMM_RS09560 and UMM_RS09555)
   MetaNetX MNXR73600

11. Lipoamide synthase, EC 1.2.4.1
   S-Acetyldihydrolipoamide + Thiamine diphosphate -> Hydroxy ethyl Thiamin diphosphate + lipoamide  (cytosol)
   Genes: UMM_RS09555 and UMM_RS09560
   MetaNetX MNXR79609

12. Isoleucine Transaminase, EC 2.6.1.42
   2-Oxoglutarate + L-isoleucine <-> 3-methyl-2-oxopentanoate + L-glutamate  (cytosol)
   Genes: 1158664.3.1558_18.peg
   Rhea 24804; KEGG R02199; MetaNetX MNXR96228

13. Leucine Transaminase, EC 2.6.1.42, 2.6.1.6, 2.6.1.67
   2-Oxoglutarate + L-leucine <-> 4-methyl-2-oxopentanoate + L-glutamate  (cytosol)
   Genes: 1158664.3.1558_18.peg
   Rhea 18324; KEGG R01090; MetaNetX MNXR96229

14. Valine Transaminase, EC 2.6.1.42, 2.6.1.6
   2-Oxoglutarate + L-valine <-> 3-methyl-2-oxobutanoate + L-glutamate  (cytosol)
   Genes: 1158664.3.1558_18.peg
   KEGG R01214; MetaNetX MNXR96230

15. methylmalonate-semialdehyde dehydrogenase, EC 1.2.1.27
   2-methyl-3-oxopropanoate + CoA + NAD+ -> CO2 + NADH + Propanoyl-CoA  (cytosol)
   Genes: UMM_RS12875
   MetaNetX MNXR3609

16. methylmalonate-semialdehyde dehydrogenase (malonic semialdehyde), EC 1.2.1.27
   CoA + 3-oxopropanoate + NAD+ -> Acetyl-CoA + CO2 + NADH  (cytosol)
   Genes: UMM_RS12875
   MetaNetX MNXR3607

Genes: UMM_RS10720, UMM_RS10730, UMM_RS10725, UMM_RS08825, UMM_RS09560, UMM_RS09555, 1158664.3.1558_18.peg, UMM_RS12875